One subsystem of SRR9206150.asm1 (Gibbons-Lab/2021_microbiome_course_data), a genome-scale metabolic model of an organism or community that the file does not name: 3 reactions and 4 genes.
The model file names no subsystems; reactions are grouped by the subsystem or pathway that their identifiers have in BiGG, VMH, KEGG or MetaCyc, so a group may be only a fragment of its pathway.

1. Anthranilate synthase 2, EC 4.1.3.27
   Chorismate + Ammonium => Anthranilate + H2O + H+ + Pyruvate  (cytosol)
   Genes: k141_11_46 or k141_11_47 or (k141_11_46 and k141_11_47)
   KEGG R00985; MetaNetX MNXR95844

2. L-Arogenate hydro-lyase, EC 4.2.1.51, 4.2.1.91
   L-Arogenate => CO2 + H2O + L-Phenylalanine  (cytosol)
   Genes: k141_29_102
   Rhea 12536, 12537; KEGG R00691; MetaNetX MNXR95958

3. Quinate dehydrogenase  NADP
   Nicotinamide adenine dinucleotide phosphate + Quinate <=> 3-Dehydroquinate + H+ + Nicotinamide adenine dinucleotide phosphate - reduced  (cytosol)
   Genes: k141_98_123

Subsystem: Phenylalanine, tyrosine and tryptophan biosynthesis